Pathway: Glyoxylate and dicarboxylate metabolism - Staphylococcus aureus subsp. aureus ST228/18583 (MRSA)
KEGG pathway sauy00630
Organism: Staphylococcus aureus subsp. aureus ST228/18583 (MRSA) (Prokaryotes > Bacteria > Bacilli > Staphylococcus)
The steps and any description are KEGG's general ones. This genome's genes are matched to them by orthology.
Class: Metabolism > Carbohydrate metabolism

Reactions:
Acetyl-CoA => Acetoacetyl-CoA. 2 Acetyl-CoA <=> CoA + Acetoacetyl-CoA (R00238, EC 2.3.1.9). Catalysed by acetyl-CoA C-acetyltransferase: SAI8T7_1002720, SAI8T7_1004460.
2-Phosphoglycolate => Glycolate. 2-Phosphoglycolate + H2O <=> Glycolate + Orthophosphate (R01334, EC 3.1.3.18). Catalysed by phosphoglycolate phosphatase: SAI8T7_1004250, SAI8T7_1004430.
Hydrogen peroxide => Oxygen. 2 Hydrogen peroxide <=> Oxygen + 2 H2O (R00009, EC 1.11.1.6). Catalysed by catalase: katA (SAI8T7_1009600).
Glycine => L-Serine. 5,10-Methylenetetrahydrofolate + Glycine + H2O <=> Tetrahydrofolate + L-Serine (R00945, EC 2.1.2.1). Catalysed by glycine hydroxymethyltransferase: glyA (SAI8T7_1015550).
Hydroxypyruvate => D-Glycerate. D-Glycerate + NAD+ <=> Hydroxypyruvate + NADH + H+ (R01388, EC 1.1.1.26). Catalysed by glyoxylate reductase: SAI8T7_1006540.
Glycine => Ammonia. Glycine + Tetrahydrofolate + NAD+ <=> 5,10-Methylenetetrahydrofolate + Ammonia + CO2 + NADH + H+ (R01221, EC 1.4.1.27). Catalysed by glycine cleavage system P protein (glycine dehydrogenase) subunit 1: gcvPA (SAI8T7_1011160); glycine cleavage system P protein (glycine dehydrogenase) subunit 2: gcvPB (SAI8T7_1011150); dihydrolipoyl dehydrogenase: pdhD (SAI8T7_1007800), SAI8T7_1011050; glycine cleavage system T protein (aminomethyltransferase): gcvT (SAI8T7_1011170).
Acetyl-CoA + Oxaloacetate <=> Citrate. Citrate + CoA <=> Acetyl-CoA + H2O + Oxaloacetate (R00351, EC 2.3.3.5). Catalysed by 2-methylcitrate synthase: citZ (SAI8T7_1012360).
Citrate <=> cis-Aconitate. Citrate <=> cis-Aconitate + H2O (R01325, EC 4.2.1.3). Catalysed by aconitate hydratase A / 2-methylisocitrate dehydratase: acnA (SAI8T7_1009700).
cis-Aconitate <=> Isocitrate. Isocitrate <=> cis-Aconitate + H2O (R01900, EC 4.2.1.3). Catalysed by aconitate hydratase A / 2-methylisocitrate dehydratase: acnA.
Formate <=> CO2. Formate + NAD+ <=> H+ + CO2 + NADH (R00519, EC 1.17.1.9). Catalysed by formate dehydrogenase: SAI8T7_1001270; formate dehydrogenase major subunit: fdhF (SAI8T7_1017020).
Glycolate <=> Glyoxylate. Glycolate + NAD+ <=> Glyoxylate + NADH + H+ (R00717, EC 1.1.1.26). Catalysed by glyoxylate reductase: SAI8T7_1006540.
L-Glutamate => L-Glutamine. ATP + L-Glutamate + Ammonia <=> ADP + Orthophosphate + L-Glutamine (R00253, EC 6.3.1.2). Catalysed by glutamine synthetase: glnA (SAI8T7_1009440).
D-Glycerate => 2-Phospho-D-glycerate. D-Glycerate + ATP <=> 2-Phospho-D-glycerate + ADP (R08572, EC 2.7.1.165). Catalysed by glycerate 2-kinase: SAI8T7_1005770, SAI8T7_1018030.
Acetate => Acetyl-CoA. ATP + Acetate + CoA <=> AMP + Diphosphate + Acetyl-CoA (R00235, EC 6.2.1.1). Catalysed by acetyl-CoA synthetase: acsA (SAI8T7_1012710), SAI8T7_1019460.

Modules complete in this genome:
Glycine cleavage system (M00621)
